Cardiolipin Biosynthesis CL(22:5(4Z,7Z,10Z,13Z,16Z)/16:0/20:2(11Z,14Z)/22:6(4Z,7Z,10Z,13Z,16Z,19Z)) (PW319117)

Organism: Mus musculus
Category: Metabolic
Propagated by homology from PW235682

Summary:
Cardiolipin (CL) is an important component of the inner mitochondrial membrane where it constitutes about 20% of the total lipid composition. It is essential for the optimal function of numerous enzymes that are involved in mitochondrial energy metabolism (Wikipedia). Cardiolipin biosynthesis occurs mainly in the mitochondria, but there also exists an alternative synthesis route for CDP-diacylglycerol that takes place in the endoplasmic reticulum. This second route may supplement this pathway. All membrane-localized enzymes are coloured dark green in the image. First, dihydroxyacetone phosphate (or glycerone phosphate) from glycolysis is used by the cytosolic enzyme glycerol-3-phosphate dehydrogenase [NAD(+)] to synthesize sn-glycerol 3-phosphate. Second, the mitochondrial outer membrane enzyme glycerol-3-phosphate acyltransferase esterifies an acyl-group to the sn-1 position of sn-glycerol 3-phosphate to form 1-acyl-sn-glycerol 3-phosphate (lysophosphatidic acid or LPA). Third, the enzyme 1-acyl-sn-glycerol-3-phosphate acyltransferase converts LPA into phosphatidic acid (PA or 1,2-diacyl-sn-glycerol 3-phosphate) by esterifying an acyl-group to the sn-2 position of the glycerol backbone. PA is then transferred to the inner mitochondrial membrane to continue cardiolipin synthesis. Fourth, magnesium-dependent phosphatidate cytidylyltransferase catalyzes the conversion of PA into CDP-diacylglycerol. Fifth, CDP-diacylglycerol--glycerol-3-phosphate 3-phosphatidyltransferase synthesizes phosphatidylglycerophosphate (PGP). Sixth, phosphatidylglycerophosphatase and protein-tyrosine phosphatase dephosphorylates PGP to form phosphatidylglycerol (PG). Last, cardiolipin synthase catalyzes the synthesis of cardiolipin by transferring a phosphatidyl group from a second CDP-diacylglycerol to PG. It requires a divalent metal cation cofactor.

Proteins:
Glycerol-3-phosphate dehydrogenase [NAD(+)], cytoplasmic (Gpd1, P13707); Glycerol-3-phosphate dehydrogenase [NAD(+)], cytoplasmic (Gpd1, Q5DTS5); 1-Acyl-sn-glycerol-3-phosphate acyltransferase epsilon (Agpat5, Q9D1E8); 1-acyl-sn-glycerol-3-phosphate acyltransferase epsilon (Agpat5, Q8CGN6); Phosphatidate cytidylyltransferase 2 (Cds2, Q99L43); Phosphatidate cytidylyltransferase 2 (Cds2, Q6NSU1); CDP-diacylglycerol--glycerol-3-phosphate 3-phosphatidyltransferase, mitochondrial (Pgs1, Q8BHF7); CDP-diacylglycerol--glycerol-3-phosphate 3-phosphatidyltransferase, mitochondrial (Pgs1, Q8R4R7); Phosphatidylglycerophosphatase and protein-tyrosine phosphatase 1 (Ptpmt1, Q66GT5); Phosphatidylglycerophosphatase and protein-tyrosine phosphatase 1 (Ptpmt1, Q9D622); Glycerol-3-phosphate acyltransferase; Cardiolipin synthase

Genes in the diagram:
Gpam, Crls1

Metabolites:
CDP-DG(22:5(4Z,7Z,10Z,13Z,16Z)/16:0); Coenzyme A; Cytidine monophosphate; Cytidine triphosphate; Dihydroxyacetone phosphate; Glycerol 3-phosphate; Hydrogen Ion; LysoPA(22:5(4Z,7Z,10Z,13Z,16Z)/0:0); NAD; NADH; Osbondoyl-CoA; PA(22:5(4Z,7Z,10Z,13Z,16Z)/16:0); PG(16:0/16:0); PGP(22:5(4Z,7Z,10Z,13Z,16Z)/16:0); Phosphate; Pyrophosphate; Water

Reactions among these elements:
1. Cytidine triphosphate + PA(22:5(4Z,7Z,10Z,13Z,16Z)/16:0) => Pyrophosphate + CDP-DG(22:5(4Z,7Z,10Z,13Z,16Z)/16:0); enzyme: Phosphatidate cytidylyltransferase 2 (Cds2)
2. Dihydroxyacetone phosphate + NADH => Glycerol 3-phosphate + NAD; enzyme: Glycerol-3-phosphate dehydrogenase [NAD(+)], cytoplasmic (Gpd1)
3. CDP-DG(22:5(4Z,7Z,10Z,13Z,16Z)/16:0) + Glycerol 3-phosphate => PGP(22:5(4Z,7Z,10Z,13Z,16Z)/16:0) + Cytidine monophosphate; enzyme: CDP-diacylglycerol--glycerol-3-phosphate 3-phosphatidyltransferase, mitochondrial (Pgs1)
4. Osbondoyl-CoA + Glycerol 3-phosphate => Coenzyme A + LysoPA(22:5(4Z,7Z,10Z,13Z,16Z)/0:0); enzyme: Glycerol-3-phosphate acyltransferase (Gpam)